A KEGG organism pathway
Organism: Dehalococcoides mccartyi GY50 (Prokaryotes > Bacteria > Chloroflexota > Dehalococcoides)
Projected from a reference pathway through KEGG orthologs, so not all of it need apply to this organism.

Genes:
- trpE (GY50_1300): anthranilate synthase component I [K01657; EC 4.1.3.27]
- trpG (GY50_1301): anthranilate synthase component II [K01658; EC 4.1.3.27]
- GY50_0242: DNA-binding response regulator [K07667]
- GY50_0821: branched-chain amino acid ABC transporter substrate-binding protein [K01999]
- GY50_0822: branched-chain amino acid ABC transporter substrate-binding protein [K01999]
- GY50_0824: branched-chain amino acid transport system permease protein [K01997]
- GY50_0823: branched-chain amino acid transport system permease protein [K01998]
- GY50_0817: branched-chain amino acid transport system ATP-binding protein [K01995]
- GY50_0820: branched-chain amino acid transport system ATP-binding protein [K01996]
- GY50_0918: acyl-CoA synthetase (AMP-forming) / AMP-acid ligase [K01897; EC 6.2.1.3]
- GY50_0825: AMP-dependent long-chain acyl-CoA synthetase [K01897; EC 6.2.1.3]
- GY50_0068: CRP/FNR family transcriptional regulator [K10914]
- ribD (GY50_0994): riboflavin biosynthesis protein [K11752; EC 3.5.4.26, 1.1.1.193]
- GY50_0947: oligopeptide transport system substrate-binding protein [K15580]
- GY50_0498: oligopeptide transport system substrate-binding protein [K15580]
- GY50_0946: oligopeptide transport system permease protein [K15581]
- GY50_0945: oligopeptide transport system permease protein [K15582]
- GY50_0944: oligopeptide transport system ATP-binding protein [K15583]
- GY50_0943: oligopeptide transport system ATP-binding protein [K10823]
- GY50_1317: peptide/nickel transport system substrate-binding protein AppA [K02035]
- GY50_1316: peptide/nickel transport system permease protein AppB [K02033]
- GY50_1315: peptide/nickel transport system permease protein AppC [K02034]
- GY50_1314: oligopeptide transport system ATP-binding protein [K02031]
- GY50_1313: oligopeptide transport system ATP-binding protein [K02032]
- lacD (GY50_1184): tagatose 1,6-diphosphate aldolase [K01635; EC 4.1.2.40]
- yidC (GY50_0926): preprotein translocase subunit YidC [K03217]
- secE (GY50_0877): preprotein translocase subunit SecE [K03073]
- secG (GY50_1446): preprotein translocase subunit SecG [K03075]
- secY (GY50_0420): preprotein translocase subunit SecY [K03076]
- yajC (GY50_1222): preprotein translocase subunit YajC [K03210]
- secA (GY50_0359): preprotein translocase subunit SecA [K03070; EC 7.4.2.8]
- GY50_1189: LuxR family DNA-binding response regulator [K07692]

Name of this pathway: Quorum sensing - Dehalococcoides mccartyi GY50
KEGG pathway dmg02024
Class: Cellular Processes > Cellular community - prokaryotes
